One subsystem of TRUNC_050 (petemeng/metagenomics-best-practices), a genome-scale metabolic model of an organism or community that the file does not name: 4 reactions and 3 genes.

- NH3 + ATP + L-Glutamate => H+ + ADP + Phosphate + L-Glutamine in the cytosol. L-Glutamate:ammonia ligase (ADP-forming) (EC 6.3.1.2), encoded by TRUNC_050__k141_21924_54.
- L-Aspartate => NH3 + Fumarate in the cytosol. L-Aspartate ammonia-lyase (EC 4.3.1.1), encoded by TRUNC_050__k141_21507_65 or TRUNC_050__k141_22112_12.
- NH3 + ATP + Undecaprenyl-diphospho-N-acetylmuramoyl-(N-acetylglucosamine)-L-alanyl-D-glutamyl-L-lysyl-D-alanyl-D-alanine => H+ + ADP + Phosphate + Undecaprenyl-diphospho-N-acetylmuramoyl-(N-acetylglucosamine)-L-alanyl-D-glutaminyl-L-lysyl-D-alanyl-D-alanine in the cytosol. glutamine synthetase, putative (EC 6.3.1.2), encoded by TRUNC_050__k141_21924_54.
- NH3 + ATP + Undecaprenyl-diphospho-N-acetylmuramoyl--N-acetylglucosamine-L-ala-D-glu-meso-2-6-diaminopimeloyl-D-ala-D-ala => H+ + ADP + Phosphate + Undecaprenyl-diphospho-N-acetylmuramoyl-(N-acetylglucosamine)-L-alanyl-D-glutaminyl-meso-2,6-diaminopimeloyl-D-alanyl-D-alanine in the cytosol. glutamine synthetase, putative (EC 6.3.1.2), encoded by TRUNC_050__k141_21924_54.

Subsystem: L-aspartate degradation II (aerobic)